One subsystem of output_orthofinder_from_ec042 (PaulineGHG/aucomana), a genome-scale metabolic model of an organism or community that the file does not name: 5 reactions and 5 genes.

1. 3,4-dihydroxy-2-butanone 4-phosphate synthase
   D-ribulose 5-phosphate -> H+ + formate + 1-deoxy-L-glycero-tetrulose 4-phosphate  (cytosol)
   Genes: SF3081

2. GTP cyclohydrolase II
   3 H2O + GTP -> 2 H+ + diphosphate + 2,5-diamino-6-(5-phospho-D-ribosylamino)pyrimidin-4(3H)-one + formate  (cytosol)
   Genes: SF1281

3. riboflavin synthase alpha chain
   H+ + 2 6,7-dimethyl-8-(1-D-ribityl)lumazine -> 5-amino-6-(D-ribitylamino)uracil + riboflavin  (cytosol)
   Genes: (SF0352) or (SF1690)

4. riboflavin biosynthesis protein [includes: riboflavin kinase; FMN adenylyltransferase]
   riboflavin + ATP -> FMN + ADP + H+  (cytosol)
   Genes: SF0021

5. riboflavin biosynthesis protein [includes: riboflavin kinase; FMN adenylyltransferase]
   FMN + H+ + ATP <-> FAD + diphosphate  (cytosol)
   Genes: SF0021

Genes: SF3081, SF0021, SF1281, SF0352, SF1690

Subsystem: flavin biosynthesis III (fungi)